A KEGG organism pathway
Organism: Dolosigranulum pigrum (Prokaryotes > Bacteria > Bacilli > Dolosigranulum) (part 3 of 4)
The steps and any description are KEGG's general ones. This genome's genes are matched to them by orthology.

## Further reactions
Retinol <=> Retinal. Retinol + NAD+ <=> Retinal + NADH + H+ (R02124, EC 1.1.1.1). Catalysed by alcohol dehydrogenase, propanol-preferring: adhP (FNV33_06605).
CoA <=> Acyl-carrier protein. CoA + Apo-[acyl-carrier protein] <=> Adenosine 3',5'-bisphosphate + Acyl-carrier protein (R01625, EC 2.7.8.7). Catalysed by holo-[acyl-carrier protein] synthase: FNV33_02335.
Propanoyl-CoA <=> Propanoyl phosphate. Propanoyl-CoA + Orthophosphate <=> Propanoyl phosphate + CoA (R00921, EC 2.3.1.8). Catalysed by phosphate acetyltransferase: pta.
Propanoyl-CoA <=> 2-Methylacetoacetyl-CoA. Propanoyl-CoA + Acetyl-CoA <=> CoA + 2-Methylacetoacetyl-CoA (R00927, EC 2.3.1.16). Catalysed by acetyl-CoA acyltransferase: FNV33_01410.
L-Glutamate <=> D-Glutamate (R00260, EC 5.1.1.3). Catalysed by glutamate racemase: racE (FNV33_05935).
Pyridoxine <=> Pyridoxine phosphate. ATP + Pyridoxine <=> ADP + Pyridoxine phosphate (R01909, EC 2.7.1.35). Catalysed by pyridoxine kinase: thiD (FNV33_07595).
Glycine <=> L-2-Amino-3-oxobutanoic acid. Acetyl-CoA + Glycine <=> CoA + L-2-Amino-3-oxobutanoic acid (R00371, EC 2.3.1.29). Catalysed by glycine C-acetyltransferase: FNV33_07575.
Ammonia <=> Carbamoyl phosphate. ATP + Ammonia + HCO3- <=> ADP + Carbamoyl phosphate + H2O (R00150, EC 2.7.2.2). Catalysed by carbamate kinase: arcC (FNV33_02095).
L-Aspartate <=> D-Aspartate (R00491, EC 5.1.1.13). Catalysed by aspartate racemase: FNV33_00960.
Acetaldehyde <=> Acetate. Acetaldehyde + NAD+ + H2O <=> Acetate + NADH + H+ (R00710, EC 1.2.1.3). Catalysed by aldehyde dehydrogenase (NAD+): FNV33_04430.
(R)-Lactate <=> Methylglyoxal. (R)-Lactate <=> Methylglyoxal + H2O (R09796, EC 4.2.1.130). Catalysed by D-lactate dehydratase / protein deglycase: hchA (FNV33_01550).
Acetyl phosphate <=> Acetate. Acetyl phosphate + H2O <=> Acetate + Orthophosphate (R00317, EC 3.6.1.7). Catalysed by acylphosphatase: FNV33_04770.
Pyruvate <=> Acetyl-CoA. Pyruvate + CoA + NAD+ <=> Acetyl-CoA + CO2 + NADH + H+ (R00209, EC 1.2.1.104). Catalysed by pyruvate dehydrogenase E1 component subunit alpha: pdhA (FNV33_06530); pyruvate dehydrogenase E1 component subunit beta: FNV33_06525; dihydrolipoyl dehydrogenase: lpdA; pyruvate dehydrogenase E2 component (dihydrolipoyllysine-residue acetyltransferase): FNV33_06520.
Pyruvate <=> Acetyl-CoA. Acetyl-CoA + Formate <=> CoA + Pyruvate (R00212, EC 2.3.1.54). Catalysed by formate C-acetyltransferase: pflB (FNV33_05045).
Pyruvate <=> (S)-Lactate. (S)-Lactate + NAD+ <=> Pyruvate + NADH + H+ (R00703, EC 1.1.1.27). Catalysed by L-lactate dehydrogenase: FNV33_01105.
D-Alanine <=> D-Alanyl-D-alanine. ATP + 2 D-Alanine <=> ADP + Orthophosphate + D-Alanyl-D-alanine (R01150, EC 6.3.2.4). Catalysed by D-alanine-D-alanine ligase: FNV33_02325.
3-Sulfino-L-alanine <=> Sulfur dioxide. 3-Sulfino-L-alanine <=> L-Alanine + Sulfur dioxide (R00863, EC 4.1.1.12). Catalysed by aspartate 4-decarboxylase: aspD (FNV33_08145).
L-Cysteine + [Enzyme]-cysteine <=> [Enzyme]-S-sulfanylcysteine. [Enzyme]-cysteine + L-Cysteine <=> [Enzyme]-S-sulfanylcysteine + L-Alanine (R07460, EC 2.8.1.7). Catalysed by cysteine desulfurase: FNV33_06035, FNV33_06760.
Methylglyoxal <=> Hydroxyacetone. Methylglyoxal + NADPH + H+ <=> Hydroxyacetone + NADP+ (R02528, EC 1.1.1.-). Catalysed by NADP-dependent alcohol dehydrogenase: FNV33_01650.
Phosphoenolpyruvate <=> Pyruvate. Nucleoside triphosphate + Pyruvate <=> NDP + Phosphoenolpyruvate (R02320, EC 2.7.1.40). Catalysed by pyruvate kinase: pyk.
2-Oxoglutarate <=> Succinyl-CoA. 2-Oxoglutarate + CoA + NAD+ <=> Succinyl-CoA + CO2 + NADH + H+ (R08549, EC 1.2.1.105). Catalysed by dihydrolipoyl dehydrogenase: lpdA.
(S)-Methylmalonate semialdehyde <=> Methylmalonate. (S)-Methylmalonate semialdehyde + NAD+ + H2O <=> Methylmalonate + NADH + H+ (R03869, EC 1.2.1.3). Catalysed by aldehyde dehydrogenase (NAD+): FNV33_04430.
2-Phenylacetamide <=> Phenylacetic acid. 2-Phenylacetamide + H2O <=> Phenylacetic acid + Ammonia (R02540, EC 3.5.1.4). Catalysed by amidase: FNV33_01315, FNV33_01390.
Glycerone phosphate <=> Methylglyoxal. Glycerone phosphate <=> Methylglyoxal + Orthophosphate (R01016, EC 4.2.3.3). Catalysed by methylglyoxal synthase: mgsA (FNV33_00515).
Glycerone phosphate <=> 2-Deoxy-5-keto-D-gluconic acid 6-phosphate. 2-Deoxy-5-keto-D-gluconic acid 6-phosphate <=> 3-Oxopropanoate + Glycerone phosphate (R05378, EC 4.1.2.29). Catalysed by 6-phospho-5-dehydro-2-deoxy-D-gluconate aldolase: fba (FNV33_02040).
GTP <=> Guanosine 3'-diphosphate 5'-triphosphate. ATP + GTP <=> AMP + Guanosine 3'-diphosphate 5'-triphosphate (R00429, EC 2.7.6.5). Catalysed by GTP diphosphokinase / guanosine-3',5'-bis(diphosphate) 3'-diphosphatase: FNV33_04295; GTP pyrophosphokinase: FNV33_07180.
Guanosine 3',5'-bis(diphosphate) <=> GDP. Guanosine 3',5'-bis(diphosphate) + H2O <=> GDP + Diphosphate (R00336, EC 3.1.7.2). Catalysed by GTP diphosphokinase / guanosine-3',5'-bis(diphosphate) 3'-diphosphatase: FNV33_04295.
GDP <=> GTP. GTP + Pyruvate <=> GDP + Phosphoenolpyruvate (R00430, EC 2.7.1.40). Catalysed by pyruvate kinase: pyk.
Guanine <=> GMP. GMP + Diphosphate <=> Guanine + 5-Phospho-alpha-D-ribose 1-diphosphate (R01229, EC 2.4.2.22, 2.4.2.8). Catalysed by hypoxanthine phosphoribosyltransferase: hpt (FNV33_00060); xanthine phosphoribosyltransferase: FNV33_08005.
Xanthine <=> Xanthosine 5'-phosphate. Xanthosine 5'-phosphate + Diphosphate <=> Xanthine + 5-Phospho-alpha-D-ribose 1-diphosphate (R02142, EC 2.4.2.22, 2.4.2.8). Catalysed by hypoxanthine phosphoribosyltransferase: hpt; xanthine phosphoribosyltransferase: FNV33_08005.
Xanthosine 5'-phosphate <=> Xanthosine. Xanthosine 5'-phosphate + H2O <=> Xanthosine + Orthophosphate (R02719, EC 3.1.3.5). Catalysed by 5'-nucleotidase / UDP-sugar diphosphatase: FNV33_00950.
Xanthosine <=> Xanthine. Xanthosine + Orthophosphate <=> Xanthine + alpha-D-Ribose 1-phosphate (R02297, EC 2.4.2.1). Catalysed by purine-nucleoside phosphorylase: deoD.
dGTP <=> dGMP. dGTP + H2O <=> dGMP + Diphosphate (R01855, EC 3.6.1.-). Catalysed by XTP/dITP diphosphohydrolase: FNV33_05930.
Deoxyguanosine <=> dGMP. dGMP + H2O <=> Deoxyguanosine + Orthophosphate (R01968, EC 3.1.3.5). Catalysed by 5'-nucleotidase / UDP-sugar diphosphatase: FNV33_00950.
Deoxyguanosine <=> Guanine. Deoxyguanosine + Orthophosphate <=> Guanine + 2-Deoxy-D-ribose 1-phosphate (R01969, EC 2.4.2.1). Catalysed by purine-nucleoside phosphorylase: deoD.
GTP <=> dGTP. GTP + Formate <=> dGTP + CO2 + H2O (R11633, EC 1.1.98.6). Catalysed by ribonucleoside-triphosphate reductase (formate): nrdD (FNV33_00490).
Dihydrofolate <=> Folate. Dihydrofolate + NAD+ <=> Folate + NADH + H+ (R02235, EC 1.5.1.3). Catalysed by dihydrofolate reductase: FNV33_04505.
Folate <=> Tetrahydrofolate. Tetrahydrofolate + 2 NAD+ <=> Folate + 2 NADH + 2 H+ (R00937, EC 1.5.1.3). Catalysed by dihydrofolate reductase: FNV33_04505.
Folinic acid <=> 5,10-Methenyltetrahydrofolate. ATP + Folinic acid + H+ <=> ADP + Orthophosphate + 5,10-Methenyltetrahydrofolate (R02301, EC 6.3.3.2). Catalysed by 5-formyltetrahydrofolate cyclo-ligase: FNV33_00535.
Tetrahydrofolate <=> 10-Formyltetrahydrofolate. L-Methionyl-tRNA + 10-Formyltetrahydrofolate <=> Tetrahydrofolate + N-Formylmethionyl-tRNA (R03940, EC 2.1.2.9). Catalysed by methionyl-tRNA formyltransferase: FNV33_03595.
Folate <=> Tetrahydrofolate. Tetrahydrofolate + 2 NADP+ <=> Folate + 2 NADPH + 2 H+ (R00940, EC 1.5.1.3). Catalysed by dihydrofolate reductase: FNV33_04505.
Dihydrofolate <=> Folate. Dihydrofolate + NADP+ <=> Folate + NADPH + H+ (R02236, EC 1.5.1.3). Catalysed by dihydrofolate reductase: FNV33_04505.
L-Methionine <=> Methanethiol. O-Acetyl-L-homoserine + Methanethiol <=> L-Methionine + Acetate (R00651, EC 2.5.1.49). Catalysed by O-acetylhomoserine (thiol)-lyase: FNV33_00785.
Thiosulfate <=> Sulfite. Thiosulfate + Cyanide ion <=> Sulfite + Thiocyanate (R01931, EC 2.8.1.1). Catalysed by thiosulfate sulfurtransferase: FNV33_05215.
P1,P4-Bis(5'-adenosyl)tetraphosphate <=> ADP. P1,P4-Bis(5'-adenosyl)tetraphosphate + H2O <=> 2 ADP (R00125, EC 3.6.1.41). Catalysed by bis(5'-nucleosyl)-tetraphosphatase (symmetrical): FNV33_06420.
Adenosine <=> Adenine. Adenosine + Orthophosphate <=> Adenine + alpha-D-Ribose 1-phosphate (R01561, EC 2.4.2.1). Catalysed by purine-nucleoside phosphorylase: deoD; purine-nucleoside/S-methyl-5'-thioadenosine phosphorylase / adenosine deaminase: pgeF.
AMP <=> Adenine. AMP + Diphosphate <=> Adenine + 5-Phospho-alpha-D-ribose 1-diphosphate (R00190, EC 2.4.2.7). Catalysed by adenine phosphoribosyltransferase: FNV33_06120.
dATP <=> dADP. dATP + Pyruvate <=> dADP + Phosphoenolpyruvate (R01138, EC 2.7.1.40). Catalysed by pyruvate kinase: pyk.
dADP <=> dAMP. ATP + dAMP <=> ADP + dADP (R01547, EC 2.7.4.3). Catalysed by adenylate kinase: FNV33_01280.
dAMP <=> Deoxyadenosine. dAMP + H2O <=> Deoxyadenosine + Orthophosphate (R02088, EC 3.1.3.5). Catalysed by 5'-nucleotidase / UDP-sugar diphosphatase: FNV33_00950.
Deoxyadenosine <=> Adenine. Deoxyadenosine + Orthophosphate <=> Adenine + 2-Deoxy-D-ribose 1-phosphate (R02557, EC 2.4.2.1). Catalysed by purine-nucleoside phosphorylase: deoD.
ATP <=> dATP. ATP + Formate <=> dATP + CO2 + H2O (R11634, EC 1.1.98.6). Catalysed by ribonucleoside-triphosphate reductase (formate): nrdD.
L-Methionine <=> L-Methionine S-oxide. L-Methionine + Thioredoxin disulfide + H2O <=> L-Methionine S-oxide + Thioredoxin (R02025, EC 1.8.4.14). Catalysed by L-methionine (R)-S-oxide reductase: FNV33_06770.
1-(5'-Phosphoribosyl)-5-amino-4-imidazolecarboxamide <=> 5-Amino-4-imidazolecarboxyamide. 1-(5'-Phosphoribosyl)-5-amino-4-imidazolecarboxamide + Diphosphate <=> 5-Amino-4-imidazolecarboxyamide + 5-Phospho-alpha-D-ribose 1-diphosphate (R04378, EC 2.4.2.7). Catalysed by adenine phosphoribosyltransferase: FNV33_06120.
Hypoxanthine <=> Deoxyinosine. Deoxyinosine + Orthophosphate <=> Hypoxanthine + 2-Deoxy-D-ribose 1-phosphate (R02748, EC 2.4.2.1). Catalysed by purine-nucleoside phosphorylase: deoD.
IMP <=> Hypoxanthine. IMP + Diphosphate <=> Hypoxanthine + 5-Phospho-alpha-D-ribose 1-diphosphate (R01132, EC 2.4.2.8). Catalysed by hypoxanthine phosphoribosyltransferase: hpt.
IMP <=> GMP. IMP + Ammonia + NADP+ <=> GMP + NADPH + H+ (R01134, EC 1.7.1.7). Catalysed by GMP reductase: FNV33_03170.
Dimethylallyl diphosphate <=> tRNA containing 6-isopentenyladenosine. Dimethylallyl diphosphate + tRNA adenine <=> Diphosphate + tRNA containing 6-isopentenyladenosine (R01122, EC 2.5.1.75). Catalysed by tRNA dimethylallyltransferase: miaA (FNV33_04705).
2-Oxobutanoate <=> Propanoyl-CoA. 2-Oxobutanoate + CoA <=> Propanoyl-CoA + Formate (R06987, EC 2.3.1.54). Catalysed by formate C-acetyltransferase: pflB.
D-Fructose <=> D-Fructose 6-phosphate. ATP + D-Fructose <=> ADP + D-Fructose 6-phosphate (R00760, EC 2.7.1.4). Catalysed by fructokinase: FNV33_06950.
D-Fructose 1-phosphate <=> D-Fructose 1,6-bisphosphate. ATP + D-Fructose 1-phosphate <=> ADP + D-Fructose 1,6-bisphosphate (R13203, EC 2.7.1.56). Catalysed by 1-phosphofructokinase: pfkB (FNV33_07270).
D-Mannose <=> D-Mannose 6-phosphate. Protein N(pi)-phospho-L-histidine + D-Mannose <=> Protein histidine + D-Mannose 6-phosphate (R02630, EC 2.7.1.191). Catalysed by mannose PTS system EIIAB component: manX (FNV33_01005), FNV33_01010; mannose PTS system EIIC component: FNV33_01000; mannose PTS system EIID component: FNV33_00995.
D-Fructose <=> D-Fructose 1-phosphate. Protein N(pi)-phospho-L-histidine + D-Fructose <=> Protein histidine + D-Fructose 1-phosphate (R03232, EC 2.7.1.202). Catalysed by fructose PTS system EIIBC or EIIC component: FNV33_07265.
alpha-D-Glucose <=> beta-D-Glucose (R01602, EC 5.1.3.3). Catalysed by aldose 1-epimerase: FNV33_02315.
beta-D-Glucose <=> beta-D-Glucose 6-phosphate. ATP + beta-D-Glucose <=> ADP + beta-D-Glucose 6-phosphate (R01600, EC 2.7.1.2). Catalysed by glucokinase: FNV33_04820, FNV33_08185.
alpha-D-Glucose 6-phosphate <=> alpha-D-Glucose. Protein N(pi)-phospho-L-histidine + D-Glucose <=> Protein histidine + alpha-D-Glucose 6-phosphate (R02738, EC 2.7.1.199). Catalysed by sugar PTS system EIIA component: FNV33_00350, FNV33_03160; glucose PTS system EIICB or EIICBA component: FNV33_02185; glucose PTS system EIICBA or EIICB component: FNV33_05705.
CMP <=> Cytidine. CMP + H2O <=> Cytidine + Orthophosphate (R00511, EC 3.1.3.5). Catalysed by 5'-nucleotidase / UDP-sugar diphosphatase: FNV33_00950.
Cytidine <=> Uridine. Cytidine + H2O <=> Uridine + Ammonia (R01878, EC 3.5.4.5). Catalysed by cytidine deaminase: FNV33_04865.
Uracil <=> Pseudouridine 5'-phosphate. Uracil + D-Ribose 5-phosphate <=> Pseudouridine 5'-phosphate + H2O (R01055, EC 4.2.1.70). Catalysed by pseudouridylate synthase: FNV33_06670.
Cytidine <=> Cytosine. Cytidine + Orthophosphate <=> Cytosine + alpha-D-Ribose 1-phosphate (R02296, EC 2.4.2.2). Catalysed by pyrimidine-nucleoside phosphorylase: FNV33_07560.
CMP <=> Cytidine. ATP + Cytidine <=> ADP + CMP (R00513, EC 2.7.1.48). Catalysed by uridine kinase: FNV33_07355.
CMP <=> Cytidine. UTP + Cytidine <=> UDP + CMP (R00516). Catalysed by uridine kinase: FNV33_07355.
CMP <=> Cytidine. GTP + Cytidine <=> GDP + CMP (R00517, EC 2.7.1.48). Catalysed by uridine kinase: FNV33_07355.
CMP <=> Cytidine. dATP + Cytidine <=> dADP + CMP (R01548). Catalysed by uridine kinase: FNV33_07355.
CMP <=> Cytidine. dGTP + Cytidine <=> dGDP + CMP (R02091). Catalysed by uridine kinase: FNV33_07355.
CMP <=> Cytidine. dCTP + Cytidine <=> dCDP + CMP (R02371). Catalysed by uridine kinase: FNV33_07355.
CMP <=> Cytidine. dUTP + Cytidine <=> dUDP + CMP (R02372). Catalysed by uridine kinase: FNV33_07355.
CDP <=> CMP. ATP + CMP <=> ADP + CDP (R00512, EC 2.7.4.25). Catalysed by CMP/dCMP kinase: FNV33_06200.
dUDP <=> dUMP. ATP + dUMP <=> ADP + dUDP (R02098, EC 2.7.4.9). Catalysed by dTMP kinase: FNV33_01740.
dUTP <=> UTP. UTP + Formate <=> dUTP + CO2 + H2O (R11635, EC 1.1.98.6). Catalysed by ribonucleoside-triphosphate reductase (formate): nrdD.
CTP <=> dCTP. CTP + Formate <=> dCTP + CO2 + H2O (R11636, EC 1.1.98.6). Catalysed by ribonucleoside-triphosphate reductase (formate): nrdD.
5-Aminopentanoate <=> D-Proline (R02825, EC 1.21.4.1). Catalysed by D-proline reductase (dithiol) PrdB: FNV33_08285.
D-Serine <=> Pyruvate. D-Serine <=> Pyruvate + Ammonia (R00221, EC 4.3.1.18). Catalysed by D-serine dehydratase: FNV33_03465, FNV33_07335.
L-Serine <=> 5,10-Methylenetetrahydromethanopterin. L-Serine + 5,6,7,8-Tetrahydromethanopterin <=> 5,10-Methylenetetrahydromethanopterin + Glycine + H2O (R09099, EC 2.1.2.1). Catalysed by glycine hydroxymethyltransferase: FNV33_05730.
Chitobiose <=> N-Acetyl-D-glucosamine. Chitobiose + H2O <=> 2 N-Acetyl-D-glucosamine (R00022, EC 3.2.1.52). Catalysed by beta-N-acetylhexosaminidase: nagZ (FNV33_00970); hexosaminidase: FNV33_01975.
alpha-D-Ribose 1-phosphate <=> D-Ribose 5-phosphate (R01057, EC 5.4.2.2, 5.4.2.7). Catalysed by phosphoglucomutase: FNV33_03890; phosphopentomutase: deoB (FNV33_06245).
UMP <=> Uridine. UMP + H2O <=> Uridine + Orthophosphate (R00963, EC 3.1.3.5). Catalysed by 5'-nucleotidase / UDP-sugar diphosphatase: FNV33_00950.
UMP <=> Uracil. UMP + Diphosphate <=> Uracil + 5-Phospho-alpha-D-ribose 1-diphosphate (R00966, EC 2.4.2.9). Catalysed by uracil phosphoribosyltransferase: FNV33_07650.
UMP <=> Uridine. UTP + Uridine <=> UDP + UMP (R00967). Catalysed by uridine kinase: FNV33_07355.
UMP <=> Uridine. GTP + Uridine <=> GDP + UMP (R00968, EC 2.7.1.48). Catalysed by uridine kinase: FNV33_07355.
UMP <=> Uridine. ITP + Uridine <=> IDP + UMP (R00970). Catalysed by uridine kinase: FNV33_07355.
UMP <=> Uridine. dGTP + Uridine <=> dGDP + UMP (R01880). Catalysed by uridine kinase: FNV33_07355.
UMP <=> Uridine. dTTP + Uridine <=> dTDP + UMP (R02097). Catalysed by uridine kinase: FNV33_07355.
UMP <=> Uridine. dCTP + Uridine <=> dCDP + UMP (R02327). Catalysed by uridine kinase: FNV33_07355.
UMP <=> Uridine. dUTP + Uridine <=> dUDP + UMP (R02332). Catalysed by uridine kinase: FNV33_07355.
Thiamin diphosphate <=> Thiamin monophosphate. Thiamin diphosphate + H2O <=> Thiamin monophosphate + Orthophosphate (R00615, EC 3.6.1.-). Catalysed by ribosome biogenesis GTPase / thiamine phosphate phosphatase: rsgA.
Thiamin diphosphate <=> Thiamin triphosphate. Thiamin diphosphate + ADP <=> Thiamin triphosphate + AMP (R11319, EC 2.7.4.3). Catalysed by adenylate kinase: FNV33_01280.
Inositol 1-phosphate <=> myo-Inositol. Inositol 1-phosphate + H2O <=> myo-Inositol + Orthophosphate (R01185, EC 3.1.3.25). Catalysed by myo-inositol-1(or 4)-monophosphatase: FNV33_06490.
UDP-N-acetylmuramoyl-L-alanyl-gamma-D-glutamyl-meso-2,6-diaminopimelate <=> UDP-N-acetylmuramoyl-L-alanyl-D-glutamyl-6-carboxy-L-lysyl-D-alanyl-D-alanine. ATP + UDP-N-acetylmuramoyl-L-alanyl-gamma-D-glutamyl-meso-2,6-diaminopimelate + D-Alanyl-D-alanine <=> ADP + Orthophosphate + UDP-N-acetylmuramoyl-L-alanyl-D-glutamyl-6-carboxy-L-lysyl-D-alanyl-D-alanine (R04617, EC 6.3.2.10). Catalysed by UDP-N-acetylmuramoyl-tripeptide--D-alanyl-D-alanine ligase: FNV33_02330.
UDP-N-acetylmuramoyl-L-alanyl-D-glutamyl-6-carboxy-L-lysyl-D-alanyl-D-alanine <=> Undecaprenyl-diphospho-N-acetylmuramoyl-L-alanyl-D-glutamyl-meso-2,6-diaminopimeloyl-D-alanyl-D-alanine. UDP-N-acetylmuramoyl-L-alanyl-D-glutamyl-6-carboxy-L-lysyl-D-alanyl-D-alanine + di-trans,poly-cis-Undecaprenyl phosphate <=> UMP + Undecaprenyl-diphospho-N-acetylmuramoyl-L-alanyl-D-glutamyl-meso-2,6-diaminopimeloyl-D-alanyl-D-alanine (R05630, EC 2.7.8.13). Catalysed by phospho-N-acetylmuramoyl-pentapeptide-transferase: FNV33_06365.
Undecaprenyl-diphospho-N-acetylmuramoyl-L-alanyl-D-glutamyl-meso-2,6-diaminopimeloyl-D-alanyl-D-alanine <=> Undecaprenyl-diphospho-N-acetylmuramoyl-(N-acetylglucosamine)-L-alanyl-D-glutamyl-meso-2,6-diaminopimeloyl-D-alanyl-D-alanine. Undecaprenyl-diphospho-N-acetylmuramoyl-L-alanyl-D-glutamyl-meso-2,6-diaminopimeloyl-D-alanyl-D-alanine + UDP-N-acetyl-alpha-D-glucosamine <=> Undecaprenyl-diphospho-N-acetylmuramoyl-(N-acetylglucosamine)-L-alanyl-D-glutamyl-meso-2,6-diaminopimeloyl-D-alanyl-D-alanine + UDP (R05032, EC 2.4.1.227). Catalysed by UDP-N-acetylglucosamine--N-acetylmuramyl-(pentapeptide) pyrophosphoryl-undecaprenol N-acetylglucosamine transferase: murG (FNV33_06355).
Sucrose <=> D-Glucose + D-Fructose. Sucrose + H2O <=> D-Fructose + D-Glucose (R00801, EC 3.2.1.20, 3.2.1.26). Catalysed by alpha-glucosidase: FNV33_00430; beta-fructofuranosidase: FNV33_05750.
D-Glucuronolactone <=> D-Glucarate. D-Glucuronolactone + NAD+ + 2 H2O <=> D-Glucarate + NADH + H+ (R02957, EC 1.2.1.3). Catalysed by aldehyde dehydrogenase (NAD+): FNV33_04430.
Indole-3-acetaldehyde <=> Indole-3-acetate. Indole-3-acetaldehyde + NAD+ + H2O <=> Indole-3-acetate + NADH + H+ (R02678, EC 1.2.1.3). Catalysed by aldehyde dehydrogenase (NAD+): FNV33_04430.
(Indol-3-yl)acetamide <=> Indole-3-acetate. (Indol-3-yl)acetamide + H2O <=> Indole-3-acetate + Ammonia (R03096, EC 3.5.1.4). Catalysed by amidase: FNV33_01315, FNV33_01390.
Nicotinate D-ribonucleotide <=> Nicotinate. Nicotinate D-ribonucleotide + Diphosphate + ADP + Orthophosphate <=> Nicotinate + 5-Phospho-alpha-D-ribose 1-diphosphate + ATP + H2O + H+ (R01724, EC 6.3.4.21). Catalysed by nicotinate phosphoribosyltransferase: FNV33_07500.
Nicotinate D-ribonucleotide <=> Nicotinate D-ribonucleoside. Nicotinate D-ribonucleotide + H2O <=> Nicotinate D-ribonucleoside + Orthophosphate (R03346, EC 3.1.3.5). Catalysed by 5'-nucleotidase / UDP-sugar diphosphatase: FNV33_00950.
Nicotinate D-ribonucleoside <=> Nicotinate. Nicotinate D-ribonucleoside + Orthophosphate <=> Nicotinate + alpha-D-Ribose 1-phosphate + H+ (R02295, EC 2.4.2.1). Catalysed by purine-nucleoside phosphorylase: deoD.
NAD+ <=> NADP+. ATP + NAD+ <=> ADP + NADP+ (R00104, EC 2.7.1.23). Catalysed by NAD+ kinase: FNV33_07175.
NAD+ <=> Nicotinamide. NAD+ + Histone N6-acetyl-L-lysine + H2O <=> Nicotinamide + Histone-L-lysine + O-Acetyl-ADP-ribose + H+ (R10633, EC 2.3.1.286). Catalysed by NAD-dependent protein deacetylase/lipoamidase: FNV33_04445, FNV33_07465.
NAD+ <=> Nicotinamide. NAD+ + Protein N6-acetyl-L-lysine + H2O <=> Nicotinamide + Protein lysine + O-Acetyl-ADP-ribose + H+ (R10634, EC 2.3.1.286). Catalysed by NAD-dependent protein deacetylase/lipoamidase: FNV33_04445, FNV33_07465.
dGDP <=> dGTP. dGTP + Pyruvate <=> dGDP + Phosphoenolpyruvate (R01858, EC 2.7.1.40). Catalysed by pyruvate kinase: pyk.
dGDP <=> dGMP. ATP + dGMP <=> ADP + dGDP (R02090, EC 2.7.4.8). Catalysed by guanylate kinase: FNV33_03165, FNV33_03575.
dCDP <=> dCMP. ATP + dCMP <=> ADP + dCDP (R01665, EC 2.7.4.25). Catalysed by CMP/dCMP kinase: FNV33_06200.
L-Alanine <=> Pyruvate. L-Alanine + NAD+ + H2O <=> Pyruvate + Ammonia + NADH + H+ (R00396, EC 1.4.1.1). Catalysed by alanine dehydrogenase: ald (FNV33_06795).
L-Alanine <=> L-Aspartate. L-Aspartate <=> L-Alanine + CO2 (R00397, EC 4.1.1.12). Catalysed by aspartate 4-decarboxylase: aspD.
L-Alanine <=> D-Alanine (R00401, EC 5.1.1.1). Catalysed by alanine racemase: alr (FNV33_05770).
L-Citrulline <=> L-Arginine. L-Arginine + H2O <=> L-Citrulline + Ammonia (R00552, EC 3.5.3.6). Catalysed by arginine deiminase: arcA (FNV33_02075).
4-Guanidinobutanamide <=> 4-Guanidinobutanoate. 4-Guanidinobutanamide + H2O <=> 4-Guanidinobutanoate + Ammonia (R03180, EC 3.5.1.4). Catalysed by amidase: FNV33_01315, FNV33_01390.
Pyridoxamine phosphate <=> Pyridoxamine. ATP + Pyridoxamine <=> ADP + Pyridoxamine phosphate (R02493, EC 2.7.1.35). Catalysed by pyridoxine kinase: thiD.
Thiamine <=> 5-(2-Hydroxyethyl)-4-methylthiazole + 4-Amino-5-hydroxymethyl-2-methylpyrimidine. Thiamine + H2O <=> 4-Amino-5-hydroxymethyl-2-methylpyrimidine + 5-(2-Hydroxyethyl)-4-methylthiazole + H+ (R02133, EC 3.5.99.2). Catalysed by thiaminase (transcriptional activator TenA): tenA (FNV33_01480), tenA (FNV33_08090).
N-Formyl-4-amino-5-aminomethyl-2-methylpyrimidine <=> 4-Amino-5-aminomethyl-2-methylpyrimidine. N-Formyl-4-amino-5-aminomethyl-2-methylpyrimidine + H2O <=> 4-Amino-5-aminomethyl-2-methylpyrimidine + Formate (R11313, EC 3.5.1.-). Catalysed by formylaminopyrimidine deformylase: FNV33_07865.
4-Amino-5-aminomethyl-2-methylpyrimidine <=> 4-Amino-5-hydroxymethyl-2-methylpyrimidine. 4-Amino-5-aminomethyl-2-methylpyrimidine + H2O <=> 4-Amino-5-hydroxymethyl-2-methylpyrimidine + Ammonia (R09993, EC 3.5.99.2). Catalysed by thiaminase (transcriptional activator TenA): tenA.
Thymine <=> Thymidine. Thymidine + Orthophosphate <=> Thymine + 2-Deoxy-D-ribose 1-phosphate (R01570, EC 2.4.2.2). Catalysed by pyrimidine-nucleoside phosphorylase: FNV33_07560.
Thymidine <=> dTMP. ATP + Thymidine <=> ADP + dTMP (R01567, EC 2.7.1.21). Catalysed by thymidine kinase: FNV33_07670.
Thymidine <=> dTMP. dTMP + H2O <=> Thymidine + Orthophosphate (R01569, EC 3.1.3.5). Catalysed by 5'-nucleotidase / UDP-sugar diphosphatase: FNV33_00950.
3-Hydroxypimeloyl-CoA <=> 3-Oxopimeloyl-CoA. 3-Hydroxypimeloyl-CoA + NAD+ <=> 3-Oxopimeloyl-CoA + NADH + H+ (R05305, EC 1.1.1.35). Catalysed by 3-hydroxyacyl-CoA dehydrogenase: FNV33_01405.
3-Oxopimeloyl-CoA <=> Glutaryl-CoA. 3-Oxopimeloyl-CoA + CoA <=> Glutaryl-CoA + Acetyl-CoA (R05586, EC 2.3.1.16). Catalysed by acetyl-CoA acyltransferase: FNV33_01410.
Biotin <=> Biotinyl-5'-AMP. ATP + Biotin <=> Diphosphate + Biotinyl-5'-AMP (R01074, EC 6.3.4.15). Catalysed by BirA family transcriptional regulator, biotin operon repressor / biotin---[acetyl-CoA-carboxylase] ligase: FNV33_04060.
Biotinyl-5'-AMP <=> Holo-[carboxylase]. Biotinyl-5'-AMP + Apo-[carboxylase] <=> AMP + Holo-[carboxylase] (R05145, EC 6.3.4.15). Catalysed by BirA family transcriptional regulator, biotin operon repressor / biotin---[acetyl-CoA-carboxylase] ligase: FNV33_04060.
Starch <=> Dextrin. Starch <=> Dextrin + Maltose (R02112, EC 3.2.1.1). Catalysed by alpha-amylase: FNV33_00985.
Maltodextrin <=> Maltose. Maltodextrin + H2O <=> Maltose (R11262, EC 3.2.1.1). Catalysed by alpha-amylase: FNV33_00985.
Maltose <=> D-Glucose. Maltose + H2O <=> 2 D-Glucose (R00028, EC 3.2.1.20). Catalysed by alpha-glucosidase: FNV33_00430.
Tetrahydrobiopterin <=> 7,8-Dihydrobiopterin. Tetrahydrobiopterin + NADP+ <=> 7,8-Dihydrobiopterin + NADPH + H+ (R11765, EC 1.5.1.3). Catalysed by dihydrofolate reductase: FNV33_04505.
N-Acetylneuraminate <=> N-Acetyl-D-mannosamine. N-Acetylneuraminate <=> N-Acetyl-D-mannosamine + Pyruvate (R01811, EC 4.1.3.3). Catalysed by N-acetylneuraminate lyase: FNV33_08655.
Galactosylceramide <=> GM4. Galactosylceramide + N-Acetylneuraminate <=> GM4 + H2O (R04018, EC 3.2.1.18). Catalysed by sialidase-1: FNV33_02275, FNV33_08675.
Trimethylamine <=> Betaine. Acetyl phosphate + Trimethylamine + Thioredoxin disulfide + H2O <=> Betaine + Orthophosphate + Thioredoxin (R07228, EC 1.21.4.4). Catalysed by glycine/sarcosine/betaine reductase complex component A: FNV33_08385; glycine/sarcosine/betaine reductase complex component C subunit alpha: FNV33_08365; glycine/sarcosine/betaine reductase complex component C subunit beta: FNV33_08370.
Propanoate <=> Propanoyl phosphate. ATP + Propanoate <=> ADP + Propanoyl phosphate (R01353, EC 2.7.2.1). Catalysed by acetate kinase: FNV33_07290.
D-Galactosamine 6-phosphate <=> D-Tagatose 6-phosphate. D-Galactosamine 6-phosphate + H2O <=> D-Tagatose 6-phosphate + Ammonia (R08365, EC 3.5.99.-). Catalysed by D-galactosamine 6-phosphate deaminase/isomerase: FNV33_01590.
D-Tagatose 6-phosphate <=> D-Tagatose 1,6-bisphosphate. D-Tagatose 6-phosphate + ATP <=> D-Tagatose 1,6-bisphosphate + ADP (R03236, EC 2.7.1.11, 2.7.1.144). Catalysed by 6-phosphofructokinase 1: pfkA; tagatose 6-phosphate kinase: FNV33_06600.
D-Tagatose 1,6-bisphosphate <=> D-Glyceraldehyde 3-phosphate. D-Tagatose 1,6-bisphosphate <=> Glycerone phosphate + D-Glyceraldehyde 3-phosphate (R01069, EC 4.1.2.40). Catalysed by tagatose 1,6-diphosphate aldolase: lacD (FNV33_06560).
D-Tagatose 6-phosphate <=> D-Tagatose 1,6-bisphosphate. CTP + D-Tagatose 6-phosphate <=> CDP + D-Tagatose 1,6-bisphosphate (R03237, EC 2.7.1.11). Catalysed by 6-phosphofructokinase 1: pfkA.
D-Tagatose 6-phosphate <=> D-Tagatose 1,6-bisphosphate. UTP + D-Tagatose 6-phosphate <=> UDP + D-Tagatose 1,6-bisphosphate (R03238, EC 2.7.1.11). Catalysed by 6-phosphofructokinase 1: pfkA.
D-Tagatose 6-phosphate <=> D-Tagatose 1,6-bisphosphate. ITP + D-Tagatose 6-phosphate <=> IDP + D-Tagatose 1,6-bisphosphate (R03239, EC 2.7.1.11). Catalysed by 6-phosphofructokinase 1: pfkA.
myo-Inositol 4-phosphate <=> myo-Inositol. myo-Inositol 4-phosphate + H2O <=> myo-Inositol + Orthophosphate (R01186, EC 3.1.3.25). Catalysed by myo-inositol-1(or 4)-monophosphatase: FNV33_06490.
Glycerone <=> Glycerone phosphate. Phosphoenolpyruvate + Glycerone <=> Pyruvate + Glycerone phosphate (R01012, EC 2.7.1.121). Catalysed by phosphoenolpyruvate---glycerone phosphotransferase subunit DhaK: dhaK (FNV33_03205); phosphoenolpyruvate---glycerone phosphotransferase subunit DhaL: dhaL (FNV33_03210); phosphoenolpyruvate---glycerone phosphotransferase subunit DhaM: dhaM (FNV33_03215).
4-Aminobutyraldehyde <=> 4-Aminobutanoate. 4-Aminobutyraldehyde + NADP+ + H2O <=> 4-Aminobutanoate + NADPH + H+ (R01986, EC 1.2.1.3). Catalysed by aldehyde dehydrogenase (NAD+): FNV33_04430.
4-Aminobutyraldehyde <=> 4-Aminobutanoate. 4-Aminobutyraldehyde + NAD+ + H2O <=> 4-Aminobutanoate + NADH + H+ (R02549, EC 1.2.1.3). Catalysed by aldehyde dehydrogenase (NAD+): FNV33_04430.
3,4-Dihydroxymandelaldehyde <=> 3,4-Dihydroxyphenylethyleneglycol. 3,4-Dihydroxyphenylethyleneglycol + NAD+ <=> 3,4-Dihydroxymandelaldehyde + NADH + H+ (R04880, EC 1.1.1.1). Catalysed by acetaldehyde dehydrogenase / alcohol dehydrogenase: adhE; alcohol dehydrogenase, propanol-preferring: adhP.

This pathway is Metabolic pathways - Dolosigranulum pigrum.
KEGG pathway dpm01100
